Metabolic pathways - Pseudomonadaceae bacterium T75 (part 4 of 8)
KEGG pathway pbau01100
Organism: Pseudomonadaceae bacterium T75 (Prokaryotes > Bacteria > other Gammaproteobacteria > unclassified Pseudomonadaceae)
Genes are placed on KEGG's reference pathway by orthology. The organism may not use every step.

[Entner-Doudoroff pathway, glucose-6P => glyceraldehyde-3P + pyruvate (module M00008, complete in this genome)]
Step 4: 2-Dehydro-3-deoxy-6-phospho-D-gluconate <=> D-Glyceraldehyde 3-phosphate + Pyruvate (R05605, EC 4.1.2.14). Catalysed by 2-dehydro-3-deoxyphosphogluconate aldolase / (4S)-4-hydroxy-2-oxoglutarate aldolase: OS670_04895.

[Assimilatory sulfate reduction, sulfate => H2S (module M00176, complete in this genome)]
Step 1: Sulfate <=> Adenylyl sulfate. ATP + Sulfate <=> Diphosphate + Adenylyl sulfate (R00529, EC 2.7.7.4). Catalysed by bifunctional enzyme CysN/CysC: cysN (OS670_08660); sulfate adenylyltransferase subunit 2: cysD (OS670_08665).
Step 2: Adenylyl sulfate <=> 3'-Phosphoadenylyl sulfate. ATP + Adenylyl sulfate <=> ADP + 3'-Phosphoadenylyl sulfate (R00509, EC 2.7.1.25). Catalysed by bifunctional enzyme CysN/CysC: cysN.
Step 3: 3'-Phosphoadenylyl sulfate <=> Sulfite. Thioredoxin + 3'-Phosphoadenylyl sulfate <=> Thioredoxin disulfide + Sulfite + Adenosine 3',5'-bisphosphate (R02021, EC 1.8.4.8). Catalysed by phosphoadenosine phosphosulfate reductase: OS670_04165.
Step 4: Sulfite <=> Hydrogen sulfide. Hydrogen sulfide + 3 NADP+ + 3 H2O <=> Sulfite + 3 NADPH + 3 H+ (R00858, EC 1.8.1.2). Catalysed by sulfite reductase (NADPH) flavoprotein alpha-component: OS670_08925; sulfite reductase (NADPH) hemoprotein beta-component: OS670_01895.

[Glycine cleavage system (module M00621, complete in this genome)]
Step 1: Glycine + Lipoylprotein <=> [Protein]-S8-aminomethyldihydrolipoyllysine + CO2 (R03425, EC 1.4.4.2). Catalysed by glycine cleavage system P protein (glycine dehydrogenase): gcvP (OS670_14125).
Step 2: [Protein]-S8-aminomethyldihydrolipoyllysine + Tetrahydrofolate <=> Dihydrolipoylprotein + 5,10-Methylenetetrahydrofolate + Ammonia (R04125, EC 2.1.2.10). Catalysed by glycine cleavage system T protein (aminomethyltransferase): gcvT (OS670_14115).
Step 3: Dihydrolipoylprotein <=> Lipoylprotein. Dihydrolipoylprotein + NAD+ <=> Lipoylprotein + NADH + H+ (R03815, EC 1.8.1.4). Catalysed by dihydrolipoyl dehydrogenase: lpdA.
Step 4: From the substrate of step 2: Glycine + Tetrahydrofolate <=> Ammonia + 5,10-Methylenetetrahydrofolate. Glycine + Tetrahydrofolate + NAD+ <=> 5,10-Methylenetetrahydrofolate + Ammonia + CO2 + NADH + H+ (R01221, EC 1.4.1.27). Catalysed by glycine cleavage system P protein (glycine dehydrogenase): gcvP; dihydrolipoyl dehydrogenase: lpdA; glycine cleavage system T protein (aminomethyltransferase): gcvT; glycine cleavage system H protein: gcvH (OS670_14120).

[Dissimilatory nitrate reduction, nitrate => ammonia (module M00530, complete in this genome)]
Step 1: Nitrate <=> Nitrite. Reaction R00798 (OS670_03460, narH, OS670_01030, narI, napA, OS670_06240), as in step 1 of module M00529. Alternatively: Nitrate + Hydroquinone <=> Nitrite + Quinone + H2O (R09497, EC 1.7.5.1). Catalysed by nitrate reductase / nitrite oxidoreductase, alpha subunit: OS670_03460; nitrate reductase / nitrite oxidoreductase, beta subunit: narH; nitrate reductase gamma subunit: narI. Alternatively: Reaction R03071 (napA), as in the alternative to step 1 of module M00529.
Step 2: Nitrite <=> Ammonia. Ammonia + 3 NAD+ + 2 H2O <=> Nitrite + 3 NADH + 3 H+ (R00787, EC 1.7.1.15). Catalysed by nitrite reductase (NADH) large subunit: nirB (OS670_18375); nitrite reductase (NADH) small subunit: nirD (OS670_18380).

[Leucine biosynthesis, 2-oxoisovalerate => 2-oxoisocaproate (module M00432, complete in this genome)]
Step 1: 3-Methyl-2-oxobutanoic acid + Acetyl-CoA <=> alpha-Isopropylmalate. alpha-Isopropylmalate + CoA <=> Acetyl-CoA + 3-Methyl-2-oxobutanoic acid + H2O (R01213, EC 2.3.3.13). Catalysed by 2-isopropylmalate synthase: OS670_17675, leuA (OS670_19215), leuA (OS670_19650).
Step 2: alpha-Isopropylmalate => (2R,3S)-3-Isopropylmalate. alpha-Isopropylmalate <=> 2-Isopropylmaleate + H2O (R03968, EC 4.2.1.33). Catalysed by 3-isopropylmalate/(R)-2-methylmalate dehydratase large subunit: leuC (OS670_05400); 3-isopropylmalate/(R)-2-methylmalate dehydratase small subunit: leuD (OS670_05395). Then: (2R,3S)-3-Isopropylmalate <=> 2-Isopropylmaleate + H2O (R04001, EC 4.2.1.33). Catalysed by 3-isopropylmalate/(R)-2-methylmalate dehydratase large subunit: leuC; 3-isopropylmalate/(R)-2-methylmalate dehydratase small subunit: leuD.
Step 3: (2R,3S)-3-Isopropylmalate <=> 4-Methyl-2-oxopentanoate. (2R,3S)-3-Isopropylmalate + NAD+ <=> (2S)-2-Isopropyl-3-oxosuccinate + NADH + H+ (R04426, EC 1.1.1.85). Catalysed by 3-isopropylmalate dehydrogenase: leuB (OS670_05390). Then: 4-Methyl-2-oxopentanoate + CO2 <=> (2S)-2-Isopropyl-3-oxosuccinate (R01652). Non-enzymatic.

[Fatty acid biosynthesis, initiation (module M00082, complete in this genome)]
Step 1: Acetyl-CoA <=> Malonyl-CoA. ATP + Acetyl-CoA + HCO3- <=> ADP + Orthophosphate + Malonyl-CoA (R00742, EC 6.4.1.2). Catalysed by acetyl-CoA carboxylase, biotin carboxylase subunit: accC (OS670_08160); acetyl-CoA carboxylase carboxyl transferase subunit alpha: OS670_18620; acetyl-CoA carboxylase carboxyl transferase subunit beta: accD (OS670_05365); acetyl-CoA carboxylase biotin carboxyl carrier protein: accB (OS670_08155).
Step 2: Malonyl-CoA <=> Malonyl-[acyl-carrier protein]. Malonyl-CoA + Acyl-carrier protein <=> CoA + Malonyl-[acyl-carrier protein] (R01626, EC 2.3.1.39). Catalysed by [acyl-carrier-protein] S-malonyltransferase: fabD (OS670_19415).
Step 3: From the substrate of step 1: Acetyl-CoA <=> Acetyl-[acyl-carrier protein]. Reaction R01624. No gene is listed for this step.
Step 4: Acetyl-[acyl-carrier protein] + Malonyl-[acyl-carrier protein] <=> Acetoacetyl-[acp]. Reaction R04355 (fabB, OS670_09860, OS670_14280, OS670_09875, fabF), as in step 1 of module M00083.
Alternative to steps 3-4: Acetyl-CoA + Malonyl-[acyl-carrier protein] <=> Acetoacetyl-[acp]. Acetyl-CoA + Malonyl-[acyl-carrier protein] <=> Acetoacetyl-[acp] + CoA + CO2 (R10707, EC 2.3.1.180). Catalysed by 3-oxoacyl-[acyl-carrier-protein] synthase III: OS670_14260.

[dTDP-L-Rha biosynthesis, Glc-1P => dTDP-L-Rha (module M00793, complete in this genome)]
Step 1: D-Glucose 1-phosphate <=> dTDP-glucose. dTTP + D-Glucose 1-phosphate <=> Diphosphate + dTDP-glucose (R02328, EC 2.7.7.24). Catalysed by glucose-1-phosphate thymidylyltransferase: rfbA (OS670_00885), rfbA (OS670_12040).
Step 2: dTDP-glucose <=> dTDP-4-oxo-6-deoxy-D-glucose. dTDP-glucose <=> dTDP-4-oxo-6-deoxy-D-glucose + H2O (R06513, EC 4.2.1.46). Catalysed by dTDP-glucose 4,6-dehydratase: rfbB (OS670_00880), rfbB (OS670_12035).
Step 3: dTDP-4-oxo-6-deoxy-D-glucose <=> dTDP-4-dehydro-beta-L-rhamnose (R06514, EC 5.1.3.13). Catalysed by dTDP-4-dehydrorhamnose 3,5-epimerase: rfbC (OS670_12045).
Step 4: dTDP-4-dehydro-beta-L-rhamnose <=> dTDP-L-rhamnose. dTDP-L-rhamnose + NADP+ <=> dTDP-4-dehydro-beta-L-rhamnose + NADPH + H+ (R02777, EC 1.1.1.133). Catalysed by dTDP-4-dehydrorhamnose reductase: rfbD (OS670_08225), rfbD (OS670_12050), OS670_15635.

[Lipoic acid biosynthesis, plants and bacteria, octanoyl-ACP => dihydrolipoyl-E2/H (module M00881, complete in this genome)]
Step 1: Octanoyl-[acp] <=> [Lipoyl-carrier protein E2]-N6-octanoyl-L-lysine. Octanoyl-[acp] + Lipoyl-carrier protein E2 <=> [Lipoyl-carrier protein E2]-N6-octanoyl-L-lysine + Acyl-carrier protein (R12427, EC 2.3.1.181). Catalysed by lipoyl(octanoyl) transferase: lipB (OS670_15030).
Step 2: [Lipoyl-carrier protein E2]-N6-octanoyl-L-lysine <=> Enzyme N6-(dihydrolipoyl)lysine. [Lipoyl-carrier protein E2]-N6-octanoyl-L-lysine + [Fe-S] cluster scaffold protein carrying a [4Fe-4S]2+ cluster + 2 S-Adenosyl-L-methionine + 2 Reduced [2Fe-2S] ferredoxin + 8 H+ <=> Enzyme N6-(dihydrolipoyl)lysine + [Fe-S] cluster scaffold protein + 2 Hydrogen sulfide + 4 Fe2+ + 2 L-Methionine + 2 5'-Deoxyadenosine + 2 Oxidized [2Fe-2S] ferredoxin (R12423, EC 2.8.1.8). Catalysed by lipoyl synthase: lipA (OS670_15035).
Step 3: From the substrate of step 1: Octanoyl-[acp] <=> [Glycine cleavage system H]-N6-octanoyl-L-lysine. Octanoyl-[acp] + Glycine cleavage system H <=> [Glycine cleavage system H]-N6-octanoyl-L-lysine + Acyl-carrier protein (R12428, EC 2.3.1.181). Catalysed by lipoyl(octanoyl) transferase: lipB.
Step 4: [Glycine cleavage system H]-N6-octanoyl-L-lysine <=> Dihydrolipoylprotein. [Glycine cleavage system H]-N6-octanoyl-L-lysine + [Fe-S] cluster scaffold protein carrying a [4Fe-4S]2+ cluster + 2 S-Adenosyl-L-methionine + 2 Reduced [2Fe-2S] ferredoxin + 8 H+ <=> Dihydrolipoylprotein + [Fe-S] cluster scaffold protein + 2 Hydrogen sulfide + 4 Fe2+ + 2 L-Methionine + 2 5'-Deoxyadenosine + 2 Oxidized [2Fe-2S] ferredoxin (R12424, EC 2.8.1.8). Catalysed by lipoyl synthase: lipA.

[UDP-L-FucNAc biosynthesis, UDP-GlcNAc => UDP-L-FucNAc (module M00923, complete in this genome)]
Step 1: UDP-N-acetyl-alpha-D-glucosamine <=> UDP-2-acetamido-2,6-dideoxy-beta-L-arabino-hexos-4-ulose. UDP-N-acetyl-alpha-D-glucosamine <=> UDP-2-acetamido-2,6-dideoxy-beta-L-arabino-hexos-4-ulose + H2O (R09697, EC 4.2.1.115). Catalysed by UDP-N-acetylglucosamine 4,6-dehydratase: OS670_00925.
Step 2: UDP-2-acetamido-2,6-dideoxy-beta-L-arabino-hexos-4-ulose <=> UDP-2-acetamido-2,6-dideoxy-beta-L-lyxo-4-hexulose (R12553, EC 1.1.1.367). Catalysed by UDP-2-acetamido-2,6-beta-L-arabino-hexul-4-ose reductase: OS670_00930.
Step 3: UDP-2-acetamido-2,6-dideoxy-beta-L-lyxo-4-hexulose <=> UDP-2-acetamido-2,6-dideoxy-beta-L-talose. UDP-2-acetamido-2,6-dideoxy-beta-L-lyxo-4-hexulose + NADPH + H+ <=> UDP-2-acetamido-2,6-dideoxy-beta-L-talose + NADP+ (R12552, EC 1.1.1.367). Catalysed by UDP-2-acetamido-2,6-beta-L-arabino-hexul-4-ose reductase: OS670_00930.
Step 4: UDP-2-acetamido-2,6-dideoxy-beta-L-talose <=> UDP-N-acetyl-beta-L-fucosamine (R10676, EC 5.1.3.28). Catalysed by UDP-N-acetyl-L-fucosamine synthase: wecB (OS670_00935).

[Guanine ribonucleotide degradation, GMP => Urate (module M00959, complete in this genome)]
Step 1: GMP <=> Guanosine. GMP + H2O <=> Guanosine + Orthophosphate (R01227, EC 3.1.3.5, 3.1.3.-). Catalysed by 5'/3'-nucleotidase: surE; GMP/IMP 5'-nucleotidase: yrfG.
Step 2: Guanosine <=> Guanine. Guanosine + Orthophosphate <=> Guanine + alpha-D-Ribose 1-phosphate (R02147, EC 2.4.2.1). Catalysed by purine-nucleoside/S-methyl-5'-thioadenosine phosphorylase / adenosine deaminase: pgeF; purine/pyrimidine-nucleoside phosphorylase: OS670_05235.
Step 3: Guanine <=> Xanthine. Guanine + H2O <=> Xanthine + Ammonia (R01676, EC 3.5.4.3). Catalysed by guanine deaminase: guaD (OS670_18280).
Step 4: Xanthine <=> Urate. Reaction R02103 (OS670_15745, OS670_15740, xdhA, xdhB, OS670_15735), as in step 7 of module M00958.

[UDP-MurNAc biosynthesis, anhMurNAc => UDP-MurNAc (module M00996, complete in this genome)]
Step 1: 1,6-Anhydro-N-acetyl-beta-muramate <=> N-Acetylmuramic acid 6-phosphate. ATP + 1,6-Anhydro-N-acetyl-beta-muramate + H2O <=> ADP + N-Acetylmuramic acid 6-phosphate (R12755, EC 2.7.1.170). Catalysed by anhydro-N-acetylmuramic acid kinase: OS670_09585.
Step 2: N-Acetylmuramic acid 6-phosphate <=> N-Acetylmuramate. N-Acetylmuramic acid 6-phosphate + H2O <=> N-Acetylmuramate + Orthophosphate (R11785, EC 3.1.3.105). Catalysed by N-acetyl-D-muramate 6-phosphate phosphatase: mupP (OS670_04880).
Step 3: N-Acetylmuramate <=> N-Acetylmuramic acid alpha-1-phosphate. N-Acetylmuramate + ATP <=> N-Acetylmuramic acid alpha-1-phosphate + ADP (R11024, EC 2.7.1.221). Catalysed by N-acetylmuramate 1-kinase: OS670_09270.
Step 4: N-Acetylmuramic acid alpha-1-phosphate <=> UDP-N-acetylmuramate. N-Acetylmuramic acid alpha-1-phosphate + UTP <=> UDP-N-acetylmuramate + Diphosphate (R11025, EC 2.7.7.99). Catalysed by N-acetyl-alpha-D-muramate 1-phosphate uridylyltransferase: OS670_09265.

[Serine biosynthesis, glycerate-3P => serine (module M00020, complete in this genome)]
Step 1: 3-Phospho-D-glycerate <=> 3-Phosphonooxypyruvate. 3-Phospho-D-glycerate + NAD+ <=> 3-Phosphonooxypyruvate + NADH + H+ (R01513, EC 1.1.1.95). Catalysed by D-3-phosphoglycerate dehydrogenase / 2-oxoglutarate reductase: serA (OS670_14520).
Step 2: 3-Phosphonooxypyruvate <=> O-Phospho-L-serine. O-Phospho-L-serine + 2-Oxoglutarate <=> 3-Phosphonooxypyruvate + L-Glutamate (R04173, EC 2.6.1.52). Catalysed by phosphoserine aminotransferase: serC.
Step 3: O-Phospho-L-serine <=> L-Serine. O-Phospho-L-serine + H2O <=> L-Serine + Orthophosphate (R00582, EC 3.1.3.3). Catalysed by phosphoserine phosphatase: serB (OS670_14890); phosphoserine / homoserine phosphotransferase: thrH.

[Phenylalanine biosynthesis, chorismate => phenylpyruvate => phenylalanine (module M00024, complete in this genome)]
Step 1: Chorismate <=> Prephenate (R01715, EC 5.4.99.5). Catalysed by chorismate mutase / prephenate dehydratase: pheA (OS670_04070).
Step 2: Prephenate <=> Phenylpyruvate. Prephenate <=> Phenylpyruvate + H2O + CO2 (R01373, EC 4.2.1.51). Catalysed by chorismate mutase / prephenate dehydratase: pheA.
Step 3: Phenylpyruvate <=> L-Phenylalanine. L-Phenylalanine + 2-Oxoglutarate <=> Phenylpyruvate + L-Glutamate (R00694, EC 2.6.1.1, 2.6.1.57, 2.6.1.9). Catalysed by aspartate aminotransferase: OS670_16180; histidinol-phosphate aminotransferase: hisC; aromatic-amino-acid transaminase: OS670_00695.

[C10-C20 isoprenoid biosynthesis, bacteria (module M00364, complete in this genome)]
Step 1: Dimethylallyl diphosphate + Isopentenyl diphosphate <=> Geranyl diphosphate. Dimethylallyl diphosphate + Isopentenyl diphosphate <=> Diphosphate + Geranyl diphosphate (R01658, EC 2.5.1.1). Catalysed by geranylgeranyl diphosphate synthase, type II: OS670_16515.
Step 2: Geranyl diphosphate + Isopentenyl diphosphate <=> trans,trans-Farnesyl diphosphate. Geranyl diphosphate + Isopentenyl diphosphate <=> Diphosphate + trans,trans-Farnesyl diphosphate (R02003, EC 2.5.1.10). Catalysed by geranylgeranyl diphosphate synthase, type II: OS670_16515.
Step 3: trans,trans-Farnesyl diphosphate + Isopentenyl diphosphate <=> Geranylgeranyl diphosphate. trans,trans-Farnesyl diphosphate + Isopentenyl diphosphate <=> Diphosphate + Geranylgeranyl diphosphate (R02061, EC 2.5.1.29). Catalysed by geranylgeranyl diphosphate synthase, type II: OS670_16515.

[Tyrosine biosynthesis, chorismate => arogenate => tyrosine (module M00040, complete in this genome)]
Step 1: Chorismate <=> Prephenate. Reaction R01715 (pheA), as in step 1 of module M00024.
Step 2: Prephenate <=> L-Arogenate. Oxaloacetate + L-Arogenate <=> L-Aspartate + Prephenate (R01731, EC 2.6.1.57). Catalysed by aromatic-amino-acid transaminase: OS670_00695.
Step 3: L-Arogenate <=> L-Tyrosine. L-Arogenate + NAD+ <=> L-Tyrosine + CO2 + NADH + H+ (R00732, EC 1.3.1.43). Catalysed by cyclohexadieny/prephenate dehydrogenase / 3-phosphoshikimate 1-carboxyvinyltransferase: OS670_04060.

[Proline biosynthesis, glutamate => proline (module M00015, complete in this genome)]
Step 1: L-Glutamate <=> L-Glutamyl 5-phosphate. ATP + L-Glutamate <=> ADP + L-Glutamyl 5-phosphate (R00239, EC 2.7.2.11). Catalysed by glutamate 5-kinase: proB (OS670_15905).
Step 2: L-Glutamyl 5-phosphate <=> L-Glutamate 5-semialdehyde. L-Glutamate 5-semialdehyde + Orthophosphate + NADP+ <=> L-Glutamyl 5-phosphate + NADPH + H+ (R03313, EC 1.2.1.41). Catalysed by glutamate-5-semialdehyde dehydrogenase: OS670_14980.
Step 3: L-Glutamate 5-semialdehyde <=> (S)-1-Pyrroline-5-carboxylate. L-Glutamate 5-semialdehyde <=> (S)-1-Pyrroline-5-carboxylate + H2O (R03314). Non-enzymatic.
Step 4: (S)-1-Pyrroline-5-carboxylate <=> L-Proline. L-Proline + NADP+ <=> (S)-1-Pyrroline-5-carboxylate + NADPH + H+ (R01251, EC 1.5.1.2). Catalysed by pyrroline-5-carboxylate reductase: proC (OS670_11020).

[UDP-Glc biosynthesis, Glc => UDP-Glc (module M00549, complete in this genome)]
Step 1: alpha-D-Glucose <=> alpha-D-Glucose 6-phosphate. ATP + alpha-D-Glucose <=> ADP + alpha-D-Glucose 6-phosphate (R01786, EC 2.7.1.2). Catalysed by glucokinase: OS670_04955.
Step 2: alpha-D-Glucose 6-phosphate <=> D-Glucose 1-phosphate. D-Glucose 1-phosphate <=> alpha-D-Glucose 6-phosphate (R00959, EC 5.4.2.2). Catalysed by phosphoglucomutase: pgm (OS670_03125); phosphomannomutase / phosphoglucomutase: algC (OS670_10330).
Step 3: D-Glucose 1-phosphate <=> UDP-glucose. UTP + D-Glucose 1-phosphate <=> Diphosphate + UDP-glucose (R00289, EC 2.7.7.9). Catalysed by UTP--glucose-1-phosphate uridylyltransferase: galU (OS670_02880).

[Phosphatidylethanolamine (PE) biosynthesis, PA => PS => PE (module M00093, complete in this genome)]
Step 1: Phosphatidate <=> CDP-diacylglycerol. CTP + Phosphatidate <=> Diphosphate + CDP-diacylglycerol (R01799, EC 2.7.7.41). Catalysed by phosphatidate cytidylyltransferase: OS670_11950, OS670_18565.
Step 2: CDP-diacylglycerol <=> Phosphatidylserine. CDP-diacylglycerol + L-Serine <=> CMP + Phosphatidylserine (R01800, EC 2.7.8.8). Catalysed by CDP-diacylglycerol---serine O-phosphatidyltransferase: pssA (OS670_08080).
Step 3: Phosphatidylserine <=> Phosphatidylethanolamine. Phosphatidylserine <=> Phosphatidylethanolamine + CO2 (R02055, EC 4.1.1.65). Catalysed by phosphatidylserine decarboxylase: asd (OS670_14910).

[Arginine biosynthesis, ornithine => arginine (module M00844, complete in this genome)]
Step 1: Carbamoyl phosphate + L-Ornithine <=> L-Citrulline. Carbamoyl phosphate + L-Ornithine <=> Orthophosphate + L-Citrulline (R01398, EC 2.1.3.3). Catalysed by ornithine carbamoyltransferase: argF (OS670_19755).
Step 2: L-Citrulline + L-Aspartate <=> N-(L-Arginino)succinate. ATP + L-Citrulline + L-Aspartate <=> AMP + Diphosphate + N-(L-Arginino)succinate (R01954, EC 6.3.4.5). Catalysed by argininosuccinate synthase: OS670_07720.
Step 3: N-(L-Arginino)succinate <=> L-Arginine + Fumarate. N-(L-Arginino)succinate <=> Fumarate + L-Arginine (R01086, EC 4.3.2.1). Catalysed by argininosuccinate lyase: argH (OS670_10110), OS670_17725.

[UDP-QuiNAc biosynthesis, UDP-GlcNAc => UDP-QuiNAc (module M01009, complete in this genome)]
Step 1: UDP-N-acetyl-alpha-D-glucosamine <=> UDP-2-acetamido-4-dehydro-2,6-dideoxyglucose. UDP-N-acetyl-alpha-D-glucosamine <=> UDP-2-acetamido-4-dehydro-2,6-dideoxyglucose + H2O (R10266, EC 4.2.1.135). Catalysed by UDP-N-acetylglucosamine 4,6-dehydratase: OS670_00955.
Step 2: UDP-2-acetamido-4-dehydro-2,6-dideoxyglucose <=> UDP-2-acetamido-2,6-dideoxy-alpha-D-glucose. UDP-2-acetamido-4-dehydro-2,6-dideoxyglucose + NADPH + H+ <=> UDP-2-acetamido-2,6-dideoxy-alpha-D-glucose + NADP+ (R12556, EC 1.1.1.426). Catalysed by UDP-N-acetyl-alpha-D-quinovosamine dehydrogenase: OS670_00945. Alternatively: UDP-2-acetamido-4-dehydro-2,6-dideoxyglucose + NADH + H+ <=> UDP-2-acetamido-2,6-dideoxy-alpha-D-glucose + NAD+ (R12760, EC 1.1.1.426). Catalysed by UDP-N-acetyl-alpha-D-quinovosamine dehydrogenase: OS670_00945.

[GDP-Man biosynthesis, Fru-6P => GDP-Man (module M01000, complete in this genome)]
Step 1: D-Fructose 6-phosphate <=> D-Mannose 6-phosphate. D-Mannose 6-phosphate <=> D-Fructose 6-phosphate (R00772, EC 5.3.1.8). Catalysed by mannose-1-phosphate guanylyltransferase / mannose-6-phosphate isomerase: OS670_07930.
Step 2: D-Mannose 6-phosphate <=> D-Mannose 1-phosphate (R01818, EC 5.4.2.8). Catalysed by phosphomannomutase / phosphoglucomutase: algC.
Step 3: D-Mannose 1-phosphate <=> GDP-mannose. GTP + D-Mannose 1-phosphate <=> Diphosphate + GDP-mannose (R00885, EC 2.7.7.13). Catalysed by mannose-1-phosphate guanylyltransferase / mannose-6-phosphate isomerase: OS670_07930.

[Cysteine biosynthesis, serine => cysteine (module M00021, complete in this genome)]
Step 1: L-Serine <=> O-Acetyl-L-serine. L-Serine + Acetyl-CoA <=> O-Acetyl-L-serine + CoA (R00586, EC 2.3.1.30). Catalysed by serine O-acetyltransferase: cysE (OS670_19520), cysE (OS670_19610).
Step 2: O-Acetyl-L-serine + Hydrogen sulfide <=> L-Cysteine. O-Acetyl-L-serine + Hydrogen sulfide <=> L-Cysteine + Acetate (R00897, EC 2.5.1.47). Catalysed by cysteine synthase: cysK (OS670_01255).

[Glutathione biosynthesis, glutamate => glutathione (module M00118, complete in this genome)]
Step 1: L-Glutamate <=> gamma-L-Glutamyl-L-cysteine. ATP + L-Glutamate + L-Cysteine <=> ADP + Orthophosphate + gamma-L-Glutamyl-L-cysteine (R00894, EC 6.3.2.2). Catalysed by glutamate---cysteine ligase: gshA (OS670_13720).
Step 2: gamma-L-Glutamyl-L-cysteine <=> Glutathione. ATP + gamma-L-Glutamyl-L-cysteine + Glycine <=> ADP + Orthophosphate + Glutathione (R00497, EC 6.3.2.3). Catalysed by glutathione synthase: gshB (OS670_10955).

[Phosphate acetyltransferase-acetate kinase pathway, acetyl-CoA => acetate (module M00579, complete in this genome)]
Step 1: Acetyl-CoA <=> Acetyl phosphate. Acetyl-CoA + Orthophosphate <=> CoA + Acetyl phosphate (R00230, EC 2.3.1.8). Catalysed by phosphate acetyltransferase: pta (OS670_17580).
Step 2: Acetyl phosphate <=> Acetate. ATP + Acetate <=> ADP + Acetyl phosphate (R00315, EC 2.7.2.1). Catalysed by acetate kinase: OS670_17585.

[Proline degradation, proline => glutamate (module M00970, complete in this genome)]
Step 1: L-Proline <=> (S)-1-Pyrroline-5-carboxylate. L-Proline + Quinone <=> (S)-1-Pyrroline-5-carboxylate + Hydroquinone (R01253, EC 1.5.5.2). Catalysed by RHH-type transcriptional regulator, proline utilization regulon repressor / proline dehydrogenase / delta 1-pyrroline-5-carboxylate dehydrogenase: putA (OS670_11985).
Step 2: (S)-1-Pyrroline-5-carboxylate <=> L-Glutamate 5-semialdehyde. L-Glutamate 5-semialdehyde <=> (S)-1-Pyrroline-5-carboxylate + H2O (R03314). Non-enzymatic.
Step 3: L-Glutamate 5-semialdehyde <=> L-Glutamate. L-Glutamate 5-semialdehyde + NADP+ + H2O <=> L-Glutamate + NADPH + H+ (R13148, EC 1.2.1.88). Catalysed by RHH-type transcriptional regulator, proline utilization regulon repressor / proline dehydrogenase / delta 1-pyrroline-5-carboxylate dehydrogenase: putA.

[GDP-L-Fuc biosynthesis, GDP-Man => GDP-L-Fuc (module M01016, complete in this genome)]
Step 1: GDP-mannose <=> GDP-4-dehydro-6-deoxy-D-mannose. GDP-mannose <=> GDP-4-dehydro-6-deoxy-D-mannose + H2O (R00888, EC 4.2.1.47). Catalysed by GDPmannose 4,6-dehydratase: gmd (OS670_06990).
Step 2: GDP-4-dehydro-6-deoxy-D-mannose <=> GDP-L-fucose. GDP-L-fucose + NADP+ <=> GDP-4-dehydro-6-deoxy-D-mannose + NADPH + H+ (R05692, EC 1.1.1.271). Catalysed by GDP-L-fucose synthase: OS670_06985.

[UDP-Galf biosynthesis, UDP-Glc => UDP-Galf (module M01004, complete in this genome)]
Step 1: UDP-glucose <=> UDP-alpha-D-galactose (R00291, EC 5.1.3.2). Catalysed by UDP-glucose 4-epimerase: galE (OS670_12450), OS670_15640.
Step 2: UDP-alpha-D-galactose <=> UDP-alpha-D-galactofuranose (R00505, EC 5.4.99.9). Catalysed by UDP-galactopyranose mutase: glf (OS670_12440).

[Tetrahydrofolate biosynthesis, GTP => THF (module M00126, partly present)]
Step 1: GTP <=> Formamidopyrimidine nucleoside triphosphate. Reaction R00428 (folE), as in step 1 of module M00988.
Step 2: Formamidopyrimidine nucleoside triphosphate <=> 2,5-Diaminopyrimidine nucleoside triphosphate. Reaction R05046 (folE), as in step 2 of module M00988.
Step 3: 2,5-Diaminopyrimidine nucleoside triphosphate <=> 2,5-Diamino-6-(5'-triphosphoryl-3',4'-trihydroxy-2'-oxopentyl)-amino-4-oxopyrimidine. Reaction R05048 (folE), as in step 3 of module M00988.
Step 4: 2,5-Diamino-6-(5'-triphosphoryl-3',4'-trihydroxy-2'-oxopentyl)-amino-4-oxopyrimidine <=> 7,8-Dihydroneopterin 3'-triphosphate. Reaction R04639 (folE), as in step 4 of module M00988.
Step 5: 7,8-Dihydroneopterin 3'-triphosphate <=> Dihydroneopterin phosphate. Reaction R04638. No gene is listed for this step.
Step 6: Dihydroneopterin phosphate <=> 7,8-Dihydroneopterin. Reaction R04621. No gene is listed for this step.
Step 7: 7,8-Dihydroneopterin <=> 6-(Hydroxymethyl)-7,8-dihydropterin. 7,8-Dihydroneopterin <=> Glycolaldehyde + 6-(Hydroxymethyl)-7,8-dihydropterin (R03504, EC 4.1.2.25). Catalysed by 7,8-dihydroneopterin aldolase/epimerase/oxygenase: folB (OS670_09695).
Step 8: 6-(Hydroxymethyl)-7,8-dihydropterin <=> 6-Hydroxymethyl-7,8-dihydropterin diphosphate. ATP + 6-(Hydroxymethyl)-7,8-dihydropterin <=> AMP + 6-Hydroxymethyl-7,8-dihydropterin diphosphate (R03503, EC 2.7.6.3). Catalysed by 2-amino-4-hydroxy-6-hydroxymethyldihydropteridine diphosphokinase: folK (OS670_09690), folK (OS670_17405).
Step 9: From the product of step 7: 6-(Hydroxymethyl)-7,8-dihydropterin <=> Dihydropteroate. 6-(Hydroxymethyl)-7,8-dihydropterin + 4-Aminobenzoate <=> Dihydropteroate + H2O (R03066, EC 2.5.1.15). Catalysed by dihydropteroate synthase: folP (OS670_17295); dihydropteroate synthase type 1: sul1 (OS670_08290), sul1 (OS670_08335), sul1 (OS670_12150), sul1 (OS670_12195), sul1 (OS670_20855), sul1 (OS670_20920).
Step 10: From the product of step 8: 6-Hydroxymethyl-7,8-dihydropterin diphosphate <=> Dihydropteroate. 6-Hydroxymethyl-7,8-dihydropterin diphosphate + 4-Aminobenzoate <=> Diphosphate + Dihydropteroate (R03067, EC 2.5.1.15). Catalysed by dihydropteroate synthase: folP; dihydropteroate synthase type 1: sul1.
Step 11: Dihydropteroate <=> Dihydrofolate. ATP + Dihydropteroate + L-Glutamate <=> ADP + Orthophosphate + Dihydrofolate (R02237, EC 6.3.2.12, 6.3.2.17). Catalysed by dihydrofolate synthase / folylpolyglutamate synthase: folC (OS670_05360).
Step 12: Dihydrofolate <=> Tetrahydrofolate. Tetrahydrofolate + NAD+ <=> Dihydrofolate + NADH + H+ (R00936, EC 1.5.1.3). Catalysed by dihydrofolate reductase: OS670_13925; dihydromonapterin reductase / dihydrofolate reductase: folM (OS670_17630); dihydrofolate reductase (trimethoprim resistance protein): OS670_21300. Alternatively: Tetrahydrofolate + NADP+ <=> Dihydrofolate + NADPH + H+ (R00939, EC 1.5.1.3). Catalysed by dihydrofolate reductase: OS670_13925; dihydromonapterin reductase / dihydrofolate reductase: folM; dihydrofolate reductase (trimethoprim resistance protein): OS670_21300.

[Pentose phosphate pathway (Pentose phosphate cycle) (module M00004, partly present)]
Step 1: beta-D-Glucose 6-phosphate <=> D-Glucono-1,5-lactone 6-phosphate. Reaction R02736 (zwf), as in step 1 of module M00008. Alternatively: beta-D-Glucose 6-phosphate + NAD+ <=> D-Glucono-1,5-lactone 6-phosphate + NADH + H+ (R10907, EC 1.1.1.363). Catalysed by glucose-6-phosphate 1-dehydrogenase: zwf.
Step 2: D-Glucono-1,5-lactone 6-phosphate <=> 6-Phospho-D-gluconate. Reaction R02035 (pgl, OS670_11535), as in step 2 of module M00008.
Step 3: 6-Phospho-D-gluconate <=> D-Ribulose 5-phosphate. Reaction R01528 or R10221. No gene is listed for this step.
Step 4: D-Ribulose 5-phosphate <=> D-Xylulose 5-phosphate. Reaction R01529 (rpe), as in step 4 of module M00007.
Step 5: From the product of step 3: D-Ribulose 5-phosphate <=> D-Ribose 5-phosphate. Reaction R01056 (rpiA), as in step 5 of module M00007.
Step 6: D-Ribose 5-phosphate + D-Xylulose 5-phosphate <=> Sedoheptulose 7-phosphate + D-Glyceraldehyde 3-phosphate. Reaction R01641 (tkt), as in step 3 of module M00007.
Step 7: Sedoheptulose 7-phosphate + D-Glyceraldehyde 3-phosphate <=> D-Erythrose 4-phosphate + D-Fructose 6-phosphate. Reaction R08575 (tal), as in step 2 of module M00007.
Step 8: D-Erythrose 4-phosphate + D-Xylulose 5-phosphate <=> D-Fructose 6-phosphate + D-Glyceraldehyde 3-phosphate. Reaction R01067 (tkt), as in step 1 of module M00007.
Step 9: D-Fructose 6-phosphate <=> alpha-D-Glucose 6-phosphate. alpha-D-Glucose 6-phosphate <=> D-Fructose 6-phosphate (R13199, EC 5.3.1.9). Catalysed by glucose-6-phosphate isomerase: pgi (OS670_17385).
Step 10: alpha-D-Glucose 6-phosphate <=> beta-D-Glucose 6-phosphate (R02739, EC 5.1.3.15, 5.3.1.9). Catalysed by glucose-6-phosphate 1-epimerase: OS670_11255; glucose-6-phosphate isomerase: pgi.

[KDO2-lipid A biosynthesis, Raetz pathway, LpxL-LpxM type (module M00060, partly present)]
Step 1: UDP-N-acetyl-alpha-D-glucosamine <=> UDP-3-O-(3-hydroxytetradecanoyl)-N-acetylglucosamine. (3R)-3-Hydroxytetradecanoyl-[acyl-carrier protein] + UDP-N-acetyl-alpha-D-glucosamine <=> Acyl-carrier protein + UDP-3-O-(3-hydroxytetradecanoyl)-N-acetylglucosamine (R04567, EC 2.3.1.129). Catalysed by UDP-N-acetylglucosamine acyltransferase: lpxA (OS670_18600).
Step 2: UDP-3-O-(3-hydroxytetradecanoyl)-N-acetylglucosamine <=> UDP-3-O-(3-hydroxytetradecanoyl)-D-glucosamine. UDP-3-O-(3-hydroxytetradecanoyl)-N-acetylglucosamine + H2O <=> UDP-3-O-(3-hydroxytetradecanoyl)-D-glucosamine + Acetate (R04587, EC 3.5.1.108). Catalysed by UDP-3-O-[3-hydroxymyristoyl] N-acetylglucosamine deacetylase: lpxC (OS670_08410).
Step 3: UDP-3-O-(3-hydroxytetradecanoyl)-D-glucosamine <=> UDP-2,3-bis(3-hydroxytetradecanoyl)glucosamine. UDP-3-O-(3-hydroxytetradecanoyl)-D-glucosamine + (3R)-3-Hydroxytetradecanoyl-[acyl-carrier protein] <=> UDP-2,3-bis(3-hydroxytetradecanoyl)glucosamine + Acyl-carrier protein (R04550, EC 2.3.1.191). Catalysed by UDP-3-O-[3-hydroxymyristoyl] glucosamine N-acyltransferase: lpxD (OS670_18590).
Step 4: UDP-2,3-bis(3-hydroxytetradecanoyl)glucosamine <=> Lipid X. UDP-2,3-bis(3-hydroxytetradecanoyl)glucosamine + H2O <=> UMP + Lipid X (R04549, EC 3.6.1.54). Catalysed by UDP-2,3-diacylglucosamine hydrolase: lpxH (OS670_03610).
Step 5: UDP-2,3-bis(3-hydroxytetradecanoyl)glucosamine + Lipid X <=> Lipid A disaccharide. UDP-2,3-bis(3-hydroxytetradecanoyl)glucosamine + Lipid X <=> UDP + Lipid A disaccharide (R04606, EC 2.4.1.182). Catalysed by lipid-A-disaccharide synthase: lpxB (OS670_18605).
Step 6: Lipid A disaccharide <=> 2,3,2'3'-Tetrakis(3-hydroxytetradecanoyl)-D-glucosaminyl-1,6-beta-D-glucosamine 1,4'-bisphosphate. ATP + Lipid A disaccharide <=> ADP + 2,3,2'3'-Tetrakis(3-hydroxytetradecanoyl)-D-glucosaminyl-1,6-beta-D-glucosamine 1,4'-bisphosphate (R04657, EC 2.7.1.130). Catalysed by tetraacyldisaccharide 4'-kinase: lpxK (OS670_19345).
Step 7: 2,3,2'3'-Tetrakis(3-hydroxytetradecanoyl)-D-glucosaminyl-1,6-beta-D-glucosamine 1,4'-bisphosphate <=> 3-Deoxy-D-manno-octulosonyl-lipid IV(A). 2,3,2'3'-Tetrakis(3-hydroxytetradecanoyl)-D-glucosaminyl-1,6-beta-D-glucosamine 1,4'-bisphosphate + CMP-3-deoxy-D-manno-octulosonate <=> 3-Deoxy-D-manno-octulosonyl-lipid IV(A) + CMP (R04658, EC 2.4.99.12). Catalysed by 3-deoxy-D-manno-octulosonic-acid transferase: waaA (OS670_10395).
Step 8: 3-Deoxy-D-manno-octulosonyl-lipid IV(A) <=> KDO2-lipid IVA. 3-Deoxy-D-manno-octulosonyl-lipid IV(A) + CMP-3-deoxy-D-manno-octulosonate <=> KDO2-lipid IVA + CMP (R05074, EC 2.4.99.13). Catalysed by 3-deoxy-D-manno-octulosonic-acid transferase: waaA.
Step 9: KDO2-lipid IVA <=> Lauroyl-KDO2-lipid IV(A). Dodecanoyl-[acyl-carrier protein] + KDO2-lipid IVA <=> Lauroyl-KDO2-lipid IV(A) + Acyl-carrier protein (R05146, EC 2.3.1.241). Catalysed by Kdo2-lipid IVA lauroyltransferase/acyltransferase: OS670_05915, OS670_12640.
Step 10: Lauroyl-KDO2-lipid IV(A) <=> KDO2-lipid A. Reaction R05075. No gene is listed for this step.

[Reductive citrate cycle (Arnon-Buchanan cycle) (module M00173, partly present)]
Step 1: Acetyl-CoA <=> Pyruvate. Reaction R01196 or R10866. No gene is listed for this step.
Step 2: Pyruvate <=> Phosphoenolpyruvate. ATP + Pyruvate + H2O <=> AMP + Phosphoenolpyruvate + Orthophosphate (R00199, EC 2.7.9.2). Catalysed by pyruvate, water dikinase: ppsA (OS670_03665).
Step 3: Phosphoenolpyruvate <=> Oxaloacetate. Orthophosphate + Oxaloacetate <=> H2O + Phosphoenolpyruvate + CO2 (R00345, EC 4.1.1.31). Catalysed by phosphoenolpyruvate carboxylase: ppc (OS670_19835).
Alternative to steps 2-3: Pyruvate <=> Oxaloacetate. ATP + Pyruvate + HCO3- <=> ADP + Orthophosphate + Oxaloacetate (R00344, EC 6.4.1.1). Catalysed by pyruvate carboxylase subunit A: OS670_11330; pyruvate carboxylase subunit B: oadA (OS670_11325).
Step 4: Oxaloacetate <=> (S)-Malate. Reaction R00342. No gene is listed for this step.
Step 5: (S)-Malate <=> Fumarate. Reaction R01082 (OS670_08020, OS670_05830), as in step 9 of module M00009.
Step 6: Fumarate <=> Succinate. Reaction R02164 (sdhA, OS670_05195, OS670_13800, sdhC, sdhD), as in step 8 of module M00009.
Step 7: Succinate <=> Succinyl-CoA. Reaction R00405 (sucD, sucC), as in step 7 of module M00009.
Step 8: Succinyl-CoA <=> 2-Oxoglutarate. Reaction R01197. No gene is listed for this step.
Step 9: 2-Oxoglutarate <=> Isocitrate. Reaction R00267 (icd, OS670_04665), as in step 3 of module M00009.
Step 10: Isocitrate <=> cis-Aconitate. Reaction R01900 (acnB, acnA), as in step 2 of module M00009.
Step 11: cis-Aconitate <=> Citrate. Reaction R01325 (acnB, acnA), as in step 2 of module M00009.
Step 12: Citrate <=> (3S)-Citryl-CoA. Reaction R01322. No gene is listed for this step.
Step 13: (3S)-Citryl-CoA <=> Oxaloacetate + Acetyl-CoA. Reaction R00354. No gene is listed for this step.

[Methionine biosynthesis, aspartate => homoserine => methionine (module M00017, partly present)]
Step 1: L-Aspartate <=> 4-Phospho-L-aspartate. Reaction R00480 (OS670_06120, OS670_11375), as in step 1 of module M00016.
